Cardiolipin Biosynthesis CL(a-13:0/i-18:0/i-24:0/i-17:0) (SMP0047506, PW048412)

Organism: Homo sapiens
Category: Disease

Description
Cardiolipin (CL) is an important component of the inner mitochondrial membrane where it constitutes about 20% of the total lipid composition. It is essential for the optimal function of numerous enzymes that are involved in mitochondrial energy metabolism. (Wikipedia) Cardiolipin biosynthesis occurs mainly in the mitochondria, but there also exists an alternative synthesis route for CDP-diacylglycerol that takes place in the endoplasmic reticulum. This second route may supplement this pathway. All membrane-localized enzymes are coloured dark green in the image. First, dihydroxyacetone phosphate (or glycerone phosphate) from glycolysis is used by the cytosolic enzyme glycerol-3-phosphate dehydrogenase [NAD(+)] to synthesize sn-glycerol 3-phosphate. Second, the mitochondrial outer membrane enzyme glycerol-3-phosphate acyltransferase esterifies an acyl-group to the sn-1 position of sn-glycerol 3-phosphate to form 1-acyl-sn-glycerol 3-phosphate (lysophosphatidic acid or LPA). Third, the enzyme 1-acyl-sn-glycerol-3-phosphate acyltransferase converts LPA into phosphatidic acid (PA or 1,2-diacyl-sn-glycerol 3-phosphate) by esterifying an acyl-group to the sn-2 position of the glycerol backbone. PA is then transferred to the inner mitochondrial membrane to continue cardiolipin synthesis. Fourth, magnesium-dependent phosphatidate cytidylyltransferase catalyzes the conversion of PA into CDP-diacylglycerol. Fifth, CDP-diacylglycerol--glycerol-3-phosphate 3-phosphatidyltransferase synthesizes phosphatidylglycerophosphate (PGP). Sixth, phosphatidylglycerophosphatase and protein-tyrosine phosphatase dephosphorylates PGP to form phosphatidylglycerol (PG). Last, cardiolipin synthase catalyzes the synthesis of cardiolipin by transferring a phosphatidyl group from a second CDP-diacylglycerol to PG. It requires a divalent metal cation cofactor. Newly synthesized cardiolipins undergo remodeling, a process carried out by the enzyme tafazzin. A mutated tafazzin gene disrupts this post-synthetic remodeling and causes Barth syndrome (BTHS), an X-linked human disease (PMID: 16973164). BTHS patients seem to lack acyl specificity and consequently, many potential cardiolipin species can exist (PMID: 16226238).

Proteins
Phosphatidate cytidylyltransferase 2 (CDS2, O95674); Cardiolipin synthase (CRLS1, Q9UJA2); CDP-diacylglycerol--glycerol-3-phosphate 3-phosphatidyltransferase, mitochondrial (PGS1, Q32NB8); Glycerol-3-phosphate acyltransferase 1, mitochondrial (GPAM, Q9HCL2); Glycerol-3-phosphate dehydrogenase [NAD(+)], cytoplasmic (GPD1, P21695); Phosphatidylglycerophosphatase and protein-tyrosine phosphatase 1 (PTPMT1, Q8WUK0); 1-acyl-sn-glycerol-3-phosphate acyltransferase epsilon (AGPAT5, Q9NUQ2)

Metabolites
Anteisotridecanoyl-CoA; CDP-DG(a-13:0/i-18:0); CDP-DG(i-24:0/i-17:0); CL(a-13:0/i-18:0/i-24:0/i-17:0); Coenzyme A; Cytidine monophosphate; Cytidine triphosphate; Dihydroxyacetone phosphate; Glycerol 3-phosphate; Hydrogen Ion; Isooctadecanoyl-CoA; LPA(a-13:0/0:0); NAD; NADH; PA(a-13:0/i-18:0); PG(a-13:0/i-18:0); PGP(a-13:0/i-18:0); Phosphate; Pyrophosphate; Water

Steps
1. NADH + Dihydroxyacetone phosphate + Hydrogen Ion => NAD + Glycerol 3-phosphate; catalysed by Glycerol-3-phosphate dehydrogenase [NAD(+)], cytoplasmic (GPD1)
2. Anteisotridecanoyl-CoA + Glycerol 3-phosphate => Coenzyme A + LPA(a-13:0/0:0); catalysed by Glycerol-3-phosphate acyltransferase 1, mitochondrial (GPAM)
3. Isooctadecanoyl-CoA + LPA(a-13:0/0:0) => Coenzyme A + PA(a-13:0/i-18:0); catalysed by 1-acyl-sn-glycerol-3-phosphate acyltransferase epsilon (AGPAT5)
4. Cytidine triphosphate + PA(a-13:0/i-18:0) => CDP-DG(a-13:0/i-18:0) + Pyrophosphate; catalysed by Phosphatidate cytidylyltransferase 2 (CDS2); EC 2.7.7.41
5. CDP-DG(a-13:0/i-18:0) + Glycerol 3-phosphate => Cytidine monophosphate + PGP(a-13:0/i-18:0); catalysed by CDP-diacylglycerol--glycerol-3-phosphate 3-phosphatidyltransferase, mitochondrial (PGS1); EC 2.7.8.5
6. Water + PGP(a-13:0/i-18:0) => PG(a-13:0/i-18:0) + Phosphate; catalysed by Phosphatidylglycerophosphatase and protein-tyrosine phosphatase 1 (PTPMT1)
7. PG(a-13:0/i-18:0) + CDP-DG(i-24:0/i-17:0) => Cytidine monophosphate + CL(a-13:0/i-18:0/i-24:0/i-17:0); catalysed by Cardiolipin synthase (CRLS1)

Linked pathways
Glycolysis via Dihydroxyacetone phosphate

References
PMID 16678169, PMID 21173190, PMID 22409430, PMID 18238778, PMID 16460752, PMID 24549054, PMID 7772607, PMID 14702039, PMID 17974005